Pathway: Metabolic pathways - Oleispira antarctica (part 8 of 8)
KEGG pathway oai01100
Organism: Oleispira antarctica (Prokaryotes > Bacteria > other Gammaproteobacteria > Oleispira)
Projected from a reference pathway through KEGG orthologs, so not all of it need apply to this organism.

Further reactions:
Cardiolipin <=> Phosphatidylglycerol. 2 Phosphatidylglycerol <=> Cardiolipin + Glycerol (R07390, EC 2.7.8.-). Catalysed by cardiolipin synthase A/B: cls (OLEAN_C22520).
D-Glucose 6-phosphate <=> D-Fructose 6-phosphate (R00771, EC 5.3.1.9). Catalysed by glucose-6-phosphate isomerase: pgi.
Glutathione <=> Cys-Gly. Glutathione + H2O <=> Cys-Gly + L-Glutamate (R00494, EC 3.4.19.13). Catalysed by gamma-glutamyltranspeptidase / glutathione hydrolase: ggt (OLEAN_C38440).
Cys-Gly <=> Glycine + L-Cysteine. Cys-Gly + H2O <=> L-Cysteine + Glycine (R00899, EC 3.4.11.1, 3.4.11.2). Catalysed by leucyl aminopeptidase: pepA (OLEAN_C29200); aminopeptidase N: pepN (OLEAN_C15340).
Glutathione <=> (5-L-Glutamyl)-L-amino acid. Glutathione + L-Amino acid <=> Cys-Gly + (5-L-Glutamyl)-L-amino acid (R01262, EC 2.3.2.2). Catalysed by gamma-glutamyltranspeptidase / glutathione hydrolase: ggt.
Glutathione <=> R-S-Glutathione. RX + Glutathione <=> Halide + R-S-Glutathione (R03522, EC 2.5.1.18). Catalysed by glutathione S-transferase: OLEAN_C01160, gst (OLEAN_C10650), OLEAN_C17600, OLEAN_C22100, OLEAN_C27010.
R-S-Glutathione <=> R-S-Cysteinylglycine. R-S-Glutathione + H2O <=> R-S-Cysteinylglycine + L-Glutamate (R03916, EC 2.3.2.2). Catalysed by gamma-glutamyltranspeptidase / glutathione hydrolase: ggt.
R-S-Cysteinylglycine <=> S-Substituted L-cysteine. R-S-Cysteinylglycine + H2O <=> S-Substituted L-cysteine + Glycine (R04951, EC 3.4.11.1, 3.4.11.2). Catalysed by leucyl aminopeptidase: pepA; aminopeptidase N: pepN.
Glutathione disulfide <=> Glutathione. 2 Glutathione + NADP+ <=> Glutathione disulfide + NADPH + H+ (R00115, EC 1.8.1.7). Catalysed by glutathione reductase (NADPH): gsh (OLEAN_C19090).
Glutathione disulfide <=> Glutathione. Hydrogen peroxide + 2 Glutathione <=> Glutathione disulfide + 2 H2O (R00274, EC 1.11.1.9). Catalysed by glutathione peroxidase: gpwA (OLEAN_C05410), OLEAN_C22660.
Glutathione disulfide <=> Glutathione. 2 Glutathione + ROOH <=> Glutathione disulfide + H2O + ROH (R12578, EC 1.11.1.27). Catalysed by glutathione-dependent peroxiredoxin: OLEAN_C10420.
4-Hydroxy-2-oxoglutarate <=> Glyoxylate. 4-Hydroxy-2-oxoglutarate <=> Pyruvate + Glyoxylate (R00470, EC 4.1.3.42). Catalysed by 2-dehydro-3-deoxyphosphogluconate aldolase / (4S)-4-hydroxy-2-oxoglutarate aldolase: OLEAN_C25130.
L-Asparagine <=> L-Aspartate. L-Asparagine + H2O <=> L-Aspartate + Ammonia (R00485, EC 3.5.1.1). Catalysed by L-asparaginase: ansB (OLEAN_C29450).
Formamide <=> Ammonia. Formamide + H2O <=> Formate + Ammonia (R00524, EC 3.5.1.49). Catalysed by formamidase: fmdA (OLEAN_C06320).
ITP <=> IMP. ITP + H2O <=> IMP + Diphosphate (R00720, EC 3.6.1.66). Catalysed by XTP/dITP diphosphohydrolase: rdgB; nucleoside triphosphate diphosphatase: OLEAN_C14710.
ITP <=> IDP. ATP + IDP <=> ADP + ITP (R00722, EC 2.7.4.6). Catalysed by nucleoside-diphosphate kinase: ndk.
Ethanol <=> Acetaldehyde. Ethanol + NADP+ <=> Acetaldehyde + NADPH + H+ (R00746, EC 1.1.1.2). Catalysed by alcohol/geraniol dehydrogenase (NADP+): OLEAN_C03110.
Ethanol <=> Acetaldehyde. Ethanol + NAD+ <=> Acetaldehyde + NADH + H+ (R00754, EC 1.1.1.1). Catalysed by S-(hydroxymethyl)glutathione dehydrogenase / alcohol dehydrogenase: OLEAN_C09740, OLEAN_C26990; alcohol dehydrogenase: eutG (OLEAN_C11360).
Dolichyl phosphate D-mannose <=> GDP-mannose + Dolichyl phosphate. GDP-mannose + Dolichyl phosphate <=> GDP + Dolichyl phosphate D-mannose (R01009, EC 2.4.1.83). Catalysed by dolichol-phosphate mannosyltransferase: OLEAN_C32750.
ADP-ribose <=> D-Ribose 5-phosphate. ADP-ribose + H2O <=> AMP + D-Ribose 5-phosphate (R01054, EC 3.6.1.13, 3.6.1.-). Catalysed by ADP-ribose diphosphatase: OLEAN_C21440, nudF (OLEAN_C34810); ADP compounds hydrolase: OLEAN_C36520.
O-Acetyl-L-homoserine <=> L-Homocysteine. O-Acetyl-L-homoserine + Hydrogen sulfide <=> L-Homocysteine + Acetate (R01287, EC 2.5.1.49). Catalysed by O-acetylhomoserine (thiol)-lyase: metY.
Acyl-[acyl-carrier protein] <=> trans-2,3-Dehydroacyl-[acyl-carrier protein]. Acyl-[acyl-carrier protein] + NADP+ <=> trans-2,3-Dehydroacyl-[acyl-carrier protein] + NADPH + H+ (R01404, EC 1.3.1.10). Catalysed by enoyl-[acyl-carrier protein] reductase I: OLEAN_C15520, fabI.
Cob(I)alamin <=> Cobamide coenzyme. ATP + Cob(I)alamin <=> Triphosphate + Cobamide coenzyme (R01492, EC 2.5.1.154, 2.5.1.17). Catalysed by cob(I)alamin adenosyltransferase: OLEAN_C29730; ethanolamine utilization cobalamin adenosyltransferase: eutT (OLEAN_C11290); cob(I)alamin adenosyltransferase: cobO.
Deoxycytidine <=> dCMP. dCMP + H2O <=> Deoxycytidine + Orthophosphate (R01664, EC 3.1.3.5). Catalysed by 5'-nucleotidase: OLEAN_C37930; 5'/3'-nucleotidase: surE.
Pyridoxal <=> Pyridoxamine. Pyridoxamine + H2O + Oxygen <=> Pyridoxal + Ammonia + Hydrogen peroxide (R01710, EC 1.4.3.5). Catalysed by pyridoxamine 5'-phosphate oxidase: pdxH.
Pyridoxal <=> Pyridoxine. Pyridoxine + Oxygen <=> Pyridoxal + Hydrogen peroxide (R01711, EC 1.4.3.5). Catalysed by pyridoxamine 5'-phosphate oxidase: pdxH.
(R)-S-Lactoylglutathione <=> (R)-Lactate. (R)-S-Lactoylglutathione + H2O <=> Glutathione + (R)-Lactate (R01736, EC 3.1.2.6). Catalysed by hydroxyacylglutathione hydrolase: gloB (OLEAN_C15230), OLEAN_C35910.
O-Acetyl-L-homoserine <=> L-Homoserine. Acetyl-CoA + L-Homoserine <=> CoA + O-Acetyl-L-homoserine (R01776, EC 2.3.1.31). Catalysed by homoserine O-acetyltransferase/O-succinyltransferase: metX.
O-Acetyl-L-homoserine <=> L-Homocysteine. O-Acetyl-L-homoserine + Thiosulfate + Thioredoxin + H+ <=> L-Homocysteine + Sulfite + Thioredoxin disulfide + Acetate (R02026). Catalysed by O-acetylhomoserine (thiol)-lyase: metY.
N-Methylhistamine <=> Methylimidazole acetaldehyde. N-Methylhistamine + H2O + Oxygen <=> Methylimidazole acetaldehyde + Ammonia + Hydrogen peroxide (R04674, EC 1.4.3.4). Catalysed by monoamine oxidase: OLEAN_C22910.
Arachidonate <=> Phosphatidylcholine. Phosphatidylcholine + H2O <=> 1-Acyl-sn-glycero-3-phosphocholine + Arachidonate (R01317, EC 3.1.1.4). Catalysed by phospholipase A1/A2: OLEAN_C27330.
Nicotinamide-beta-riboside <=> Nicotinamide D-ribonucleotide. Nicotinamide D-ribonucleotide + H2O <=> Nicotinamide-beta-riboside + Orthophosphate (R02323, EC 3.1.3.5). Catalysed by 5'-nucleotidase: OLEAN_C37930; 5'/3'-nucleotidase: surE.
Nicotinamide D-ribonucleotide <=> NAD+. NAD+ + H2O <=> AMP + Nicotinamide D-ribonucleotide (R00103, EC 3.6.1.9). Catalysed by nucleoside triphosphate diphosphatase: OLEAN_C14710.
Nicotinamide D-ribonucleotide <=> NAD+. ATP + Nicotinamide D-ribonucleotide <=> Diphosphate + NAD+ (R00137, EC 2.7.7.18). Catalysed by nicotinate-nucleotide adenylyltransferase: nadD.
Nicotinamide D-ribonucleotide <=> Nicotinamide. Nicotinamide D-ribonucleotide + Diphosphate <=> Nicotinamide + 5-Phospho-alpha-D-ribose 1-diphosphate (R01271, EC 2.4.2.12). Catalysed by nicotinamide phosphoribosyltransferase: pncB (OLEAN_C07600).
Deoxyuridine <=> dUMP. dUMP + H2O <=> Deoxyuridine + Orthophosphate (R02102, EC 3.1.3.5). Catalysed by 5'-nucleotidase: OLEAN_C37930; 5'/3'-nucleotidase: surE.
(R)-Lactaldehyde <=> Methylglyoxal. (R)-Lactaldehyde + NAD+ <=> Methylglyoxal + NADH + H+ (R02527, EC 1.1.1.79). Catalysed by glyoxylate/hydroxypyruvate reductase: OLEAN_C24730.
(R)-S-Lactoylglutathione <=> Methylglyoxal. (R)-S-Lactoylglutathione <=> Glutathione + Methylglyoxal (R02530, EC 4.4.1.5). Catalysed by lactoylglutathione lyase: gloA (OLEAN_C30510).
beta-D-Fructose 6-phosphate <=> alpha-D-Glucose 6-phosphate. alpha-D-Glucose 6-phosphate <=> beta-D-Fructose 6-phosphate (R02740, EC 5.3.1.9). Catalysed by glucose-6-phosphate isomerase: pgi.
3-Oxoacyl-[acyl-carrier protein] <=> (3R)-3-Hydroxyacyl-[acyl-carrier protein]. (3R)-3-Hydroxyacyl-[acyl-carrier protein] + NADP+ <=> 3-Oxoacyl-[acyl-carrier protein] + NADPH + H+ (R02767, EC 1.1.1.100). Catalysed by 3-oxoacyl-[acyl-carrier protein] reductase: fabG, OLEAN_C27260, OLEAN_C29640.
(3R)-3-Hydroxyacyl-[acyl-carrier protein] <=> trans-2,3-Dehydroacyl-[acyl-carrier protein]. (3R)-3-Hydroxyacyl-[acyl-carrier protein] <=> trans-2,3-Dehydroacyl-[acyl-carrier protein] + H2O (R10208, EC 4.2.1.59). Catalysed by 3-hydroxyacyl-[acyl-carrier protein] dehydratase / trans-2-decenoyl-[acyl-carrier protein] isomerase: fabA; 3-hydroxyacyl-[acyl-carrier-protein] dehydratase: fabZ.
UDP-N-acetylmuramoyl-L-alanine <=> UDP-N-acetylmuramoyl-L-alanyl-D-glutamate. ATP + UDP-N-acetylmuramoyl-L-alanine + D-Glutamate <=> ADP + Orthophosphate + UDP-N-acetylmuramoyl-L-alanyl-D-glutamate (R02783, EC 6.3.2.9). Catalysed by UDP-N-acetylmuramoylalanine--D-glutamate ligase: murD (OLEAN_C30090).
UDP-N-acetylmuramoyl-L-alanyl-gamma-D-glutamyl-L-lysine <=> UDPMurNAc(oyl-L-Ala-D-gamma-Glu-L-Lys-D-Ala-D-Ala). ATP + UDP-N-acetylmuramoyl-L-alanyl-gamma-D-glutamyl-L-lysine + D-Alanyl-D-alanine <=> ADP + Orthophosphate + UDPMurNAc(oyl-L-Ala-D-gamma-Glu-L-Lys-D-Ala-D-Ala) (R04573, EC 6.3.2.10). Catalysed by UDP-N-acetylmuramoyl-tripeptide--D-alanyl-D-alanine ligase: murF.
UDPMurNAc(oyl-L-Ala-D-gamma-Glu-L-Lys-D-Ala-D-Ala) <=> MurAc(oyl-L-Ala-D-gamma-Glu-L-Lys-D-Ala-D-Ala)-diphospho-undecaprenol. UDPMurNAc(oyl-L-Ala-D-gamma-Glu-L-Lys-D-Ala-D-Ala) + di-trans,poly-cis-Undecaprenyl phosphate <=> UMP + MurAc(oyl-L-Ala-D-gamma-Glu-L-Lys-D-Ala-D-Ala)-diphospho-undecaprenol (R05629, EC 2.7.8.13). Catalysed by phospho-N-acetylmuramoyl-pentapeptide-transferase: mraY.
MurAc(oyl-L-Ala-D-gamma-Glu-L-Lys-D-Ala-D-Ala)-diphospho-undecaprenol <=> Undecaprenyl-diphospho-N-acetylmuramoyl-(N-acetylglucosamine)-L-alanyl-gamma-D-glutamyl-L-lysyl-D-alanyl-D-alanine. MurAc(oyl-L-Ala-D-gamma-Glu-L-Lys-D-Ala-D-Ala)-diphospho-undecaprenol + UDP-N-acetyl-alpha-D-glucosamine <=> Undecaprenyl-diphospho-N-acetylmuramoyl-(N-acetylglucosamine)-L-alanyl-gamma-D-glutamyl-L-lysyl-D-alanyl-D-alanine + UDP (R05662, EC 2.4.1.227). Catalysed by UDP-N-acetylglucosamine--N-acetylmuramyl-(pentapeptide) pyrophosphoryl-undecaprenol N-acetylglucosamine transferase: murG.
XTP <=> Xanthosine 5'-phosphate. XTP + H2O <=> Xanthosine 5'-phosphate + Diphosphate (R02720, EC 3.6.1.66). Catalysed by XTP/dITP diphosphohydrolase: rdgB.
5-Hydroxyindoleacetaldehyde <=> Serotonin. Serotonin + H2O + Oxygen <=> 5-Hydroxyindoleacetaldehyde + Ammonia + Hydrogen peroxide (R02908, EC 1.4.3.4). Catalysed by monoamine oxidase: OLEAN_C22910.
Pantetheine <=> Pantetheine 4'-phosphate. ATP + Pantetheine <=> ADP + Pantetheine 4'-phosphate (R02971, EC 2.7.1.33). Catalysed by type III pantothenate kinase: OLEAN_C02270.
UDP-N-acetylmuramoyl-L-alanine <=> UDP-N-acetylmuramate. ATP + UDP-N-acetylmuramate + L-Alanine <=> ADP + Orthophosphate + UDP-N-acetylmuramoyl-L-alanine (R03193, EC 6.3.2.8). Catalysed by UDP-N-acetylmuramate--alanine ligase: murC (OLEAN_C30060).
2-Carboxy-2,5-dihydro-5-oxofuran-2-acetate <=> 2-Oxo-2,3-dihydrofuran-5-acetate. 2-Carboxy-2,5-dihydro-5-oxofuran-2-acetate <=> 2-Oxo-2,3-dihydrofuran-5-acetate + CO2 (R03470, EC 4.1.1.44). Catalysed by 4-carboxymuconolactone decarboxylase: OLEAN_C34900.
2',3'-Cyclic AMP <=> 3'-AMP. 2',3'-Cyclic AMP + H2O <=> 3'-AMP (R03537, EC 3.1.4.16). Catalysed by 2',3'-cyclic-nucleotide 2'-phosphodiesterase / 3'-nucleotidase: cpdB (OLEAN_C33480).
3'-AMP <=> Adenosine. 3'-AMP + H2O <=> Adenosine + Orthophosphate (R01562, EC 3.1.3.6). Catalysed by 2',3'-cyclic-nucleotide 2'-phosphodiesterase / 3'-nucleotidase: cpdB; 5'/3'-nucleotidase: surE.
2',3'-Cyclic UMP <=> 3'-UMP. 2',3'-Cyclic UMP + H2O <=> 3'-UMP (R03538, EC 3.1.4.16). Catalysed by 2',3'-cyclic-nucleotide 2'-phosphodiesterase / 3'-nucleotidase: cpdB.
3'-UMP <=> Uridine. 3'-UMP + H2O <=> Uridine + Orthophosphate (R01877, EC 3.1.3.6). Catalysed by 2',3'-cyclic-nucleotide 2'-phosphodiesterase / 3'-nucleotidase: cpdB; 5'/3'-nucleotidase: surE.
Cyanate <=> Carbamate. Cyanate + H+ + HCO3- <=> CO2 + Carbamate (R03546, EC 4.2.1.104). Catalysed by cyanate lyase: cynS (OLEAN_C22070).
Carbamate <=> Carbamoyl phosphate. ATP + Carbamate <=> ADP + Carbamoyl phosphate (R01395, EC 2.7.2.2, 6.3.5.5). Catalysed by carbamate kinase: arcC; carbamoyl-phosphate synthase large subunit: carB; carbamoyl-phosphate synthase small subunit: carA.
L-Selenocysteine <=> L-Alanine + Hydrogen selenide. L-Selenocysteine + Reduced acceptor <=> Hydrogen selenide + L-Alanine + Acceptor (R03599, EC 4.4.1.16). Catalysed by cysteine desulfurase / selenocysteine lyase: sufS (OLEAN_C29320).
Hydrogen selenide <=> Selenophosphoric acid. ATP + Hydrogen selenide + H2O <=> AMP + Selenophosphoric acid + Orthophosphate (R03595, EC 2.7.9.3). Catalysed by selenide, water dikinase: selD (OLEAN_C13440).
Linoleate <=> Phosphatidylcholine. Phosphatidylcholine + H2O <=> 1-Acyl-sn-glycero-3-phosphocholine + Linoleate (R07064, EC 3.1.1.4). Catalysed by phospholipase A1/A2: OLEAN_C27330.
Glutaminyl-tRNA <=> L-Glutamine. ATP + L-Glutamine + tRNA(Gln) <=> AMP + Diphosphate + Glutaminyl-tRNA (R03652, EC 6.1.1.18). Catalysed by glutaminyl-tRNA synthetase: glnS (OLEAN_C20560).
Aminoacetone <=> Methylglyoxal. Aminoacetone + H2O + Oxygen <=> Methylglyoxal + Ammonia + Hydrogen peroxide (R02529, EC 1.4.3.4). Catalysed by monoamine oxidase: OLEAN_C22910.
Phylloquinone <=> Phylloquinol. Phylloquinone + NADH + H+ <=> Phylloquinol + NAD+ (R03816, EC 1.6.5.2). Catalysed by NAD(P)H dehydrogenase (quinone): OLEAN_C14340.
Glutaminyl-tRNA <=> L-Glutamyl-tRNA(Gln). Glutaminyl-tRNA + L-Glutamate + Orthophosphate + ADP <=> L-Glutamyl-tRNA(Gln) + L-Glutamine + ATP + H2O (R03905, EC 6.3.5.7). Catalysed by aspartyl-tRNA(Asn)/glutamyl-tRNA(Gln) amidotransferase subunit A: gatA (OLEAN_C04280); aspartyl-tRNA(Asn)/glutamyl-tRNA(Gln) amidotransferase subunit B: gatB (OLEAN_C04270); aspartyl-tRNA(Asn)/glutamyl-tRNA(Gln) amidotransferase subunit C: gatC (OLEAN_C04290).
2',3'-Cyclic CMP <=> 3'-CMP. 2',3'-Cyclic CMP + H2O <=> 3'-CMP (R03929, EC 3.1.4.16). Catalysed by 2',3'-cyclic-nucleotide 2'-phosphodiesterase / 3'-nucleotidase: cpdB.
3'-CMP <=> Cytidine. 3'-CMP + H2O <=> Cytidine + Orthophosphate (R02370, EC 3.1.3.6). Catalysed by 2',3'-cyclic-nucleotide 2'-phosphodiesterase / 3'-nucleotidase: cpdB; 5'/3'-nucleotidase: surE.
3-Hydroxyisovaleryl-CoA <=> 3-Methylcrotonyl-CoA. 3-Hydroxyisovaleryl-CoA <=> 3-Methylcrotonyl-CoA + H2O (R04137, EC 4.2.1.17). Catalysed by 3-hydroxyacyl-CoA dehydrogenase / enoyl-CoA hydratase / 3-hydroxybutyryl-CoA epimerase: OLEAN_C32540; 3-hydroxyacyl-CoA dehydrogenase / enoyl-CoA hydratase / 3-hydroxybutyryl-CoA epimerase / enoyl-CoA isomerase: OLEAN_C14270.
2-Aminoethylphosphonate <=> Phosphonoacetaldehyde. 2-Aminoethylphosphonate + Pyruvate <=> Phosphonoacetaldehyde + L-Alanine (R04152, EC 2.6.1.37). Catalysed by 2-aminoethylphosphonate-pyruvate transaminase: phnW (OLEAN_C33590).
(2S,3S)-3-Hydroxy-2-methylbutanoyl-CoA <=> 2-Methylacetoacetyl-CoA. (2S,3S)-3-Hydroxy-2-methylbutanoyl-CoA + NAD+ <=> 2-Methylacetoacetyl-CoA + NADH + H+ (R04203, EC 1.1.1.35). Catalysed by 3-hydroxyacyl-CoA dehydrogenase / enoyl-CoA hydratase / 3-hydroxybutyryl-CoA epimerase: OLEAN_C32540; 3-hydroxyacyl-CoA dehydrogenase / enoyl-CoA hydratase / 3-hydroxybutyryl-CoA epimerase / enoyl-CoA isomerase: OLEAN_C14270.
(2S,3S)-3-Hydroxy-2-methylbutanoyl-CoA <=> 2-Methylbut-2-enoyl-CoA. (2S,3S)-3-Hydroxy-2-methylbutanoyl-CoA <=> 2-Methylbut-2-enoyl-CoA + H2O (R04204, EC 4.2.1.17). Catalysed by 3-hydroxyacyl-CoA dehydrogenase / enoyl-CoA hydratase / 3-hydroxybutyryl-CoA epimerase: OLEAN_C32540; 3-hydroxyacyl-CoA dehydrogenase / enoyl-CoA hydratase / 3-hydroxybutyryl-CoA epimerase / enoyl-CoA isomerase: OLEAN_C14270.
2-Methylbut-2-enoyl-CoA <=> (S)-2-Methylbutanoyl-CoA. (S)-2-Methylbutanoyl-CoA + Acceptor <=> 2-Methylbut-2-enoyl-CoA + Reduced acceptor (R03172, EC 1.3.8.7). Catalysed by acyl-CoA dehydrogenase: OLEAN_C16560, OLEAN_C30170.
5-Hydroxykynurenamine <=> 4,6-Dihydroxyquinoline. 5-Hydroxykynurenamine + H2O + Oxygen <=> 4,6-Dihydroxyquinoline + Ammonia + Hydrogen peroxide + H2O (R04908, EC 1.4.3.4). Catalysed by monoamine oxidase: OLEAN_C22910.
Selenohomocysteine <=> L-Selenomethionine. Selenohomocysteine + 5-Methyltetrahydropteroyltri-L-glutamate <=> L-Selenomethionine + Tetrahydropteroyltri-L-glutamate (R09365, EC 2.1.1.13, 2.1.1.14). Catalysed by 5-methyltetrahydrofolate--homocysteine methyltransferase: metH; 5-methyltetrahydropteroyltriglutamate--homocysteine methyltransferase: metE.
L-Selenomethionine <=> Selenomethionyl-tRNA(Met). ATP + L-Selenomethionine + tRNA(Met) <=> AMP + Diphosphate + Selenomethionyl-tRNA(Met) (R04773, EC 6.1.1.10). Catalysed by methionyl-tRNA synthetase: metG (OLEAN_C13640).
2',3'-Cyclic GMP <=> Guanosine 3'-phosphate. 2',3'-Cyclic GMP + H2O <=> Guanosine 3'-phosphate (R05135, EC 3.1.4.16). Catalysed by 2',3'-cyclic-nucleotide 2'-phosphodiesterase / 3'-nucleotidase: cpdB.
Guanosine 3'-phosphate <=> Guanosine. Guanosine 3'-phosphate + H2O <=> Guanosine + Orthophosphate (R02148, EC 3.1.3.6). Catalysed by 2',3'-cyclic-nucleotide 2'-phosphodiesterase / 3'-nucleotidase: cpdB; 5'/3'-nucleotidase: surE.
trans-3-Chloroallyl aldehyde <=> trans-3-Chloro-2-propene-1-ol. trans-3-Chloro-2-propene-1-ol + NAD+ <=> trans-3-Chloroallyl aldehyde + NADH + H+ (R05233, EC 1.1.1.1). Catalysed by S-(hydroxymethyl)glutathione dehydrogenase / alcohol dehydrogenase: OLEAN_C09740, OLEAN_C26990.
trans-3-Chloro-2-propene-1-ol <=> trans-1,3-Dichloropropene. trans-1,3-Dichloropropene + H2O <=> trans-3-Chloro-2-propene-1-ol + Hydrochloric acid (R05367, EC 3.8.1.5). Catalysed by haloalkane dehalogenase: dhmA (OLEAN_C34210).
cis-3-Chloroallyl aldehyde <=> cis-3-Chloro-2-propene-1-ol. cis-3-Chloro-2-propene-1-ol + NAD+ <=> cis-3-Chloroallyl aldehyde + NADH + H+ (R05234, EC 1.1.1.1). Catalysed by S-(hydroxymethyl)glutathione dehydrogenase / alcohol dehydrogenase: OLEAN_C09740, OLEAN_C26990.
cis-3-Chloro-2-propene-1-ol <=> cis-1,3-Dichloropropene. cis-1,3-Dichloropropene + H2O <=> cis-3-Chloro-2-propene-1-ol + Hydrochloric acid (R05368, EC 3.8.1.5). Catalysed by haloalkane dehalogenase: dhmA.
2-Chloroethanol <=> 1,2-Dichloroethane. 1,2-Dichloroethane + H2O <=> 2-Chloroethanol + Hydrochloric acid (R05284, EC 3.8.1.5). Catalysed by haloalkane dehalogenase: dhmA.
Cobalt-precorrin 3 <=> Cobalt-precorrin 4. Cobalt-precorrin 3 + S-Adenosyl-L-methionine <=> Cobalt-precorrin 4 + S-Adenosyl-L-homocysteine (R05809, EC 2.1.1.131). Catalysed by precorrin-3B C17-methyltransferase / cobalt-factor III methyltransferase: cobJ.
(6Z,9Z,12Z)-Octadecatrienoic acid <=> Linoleate. Linoleate + 2 Reduced ferredoxin + Oxygen + 2 H+ <=> (6Z,9Z,12Z)-Octadecatrienoic acid + 2 Oxidized ferredoxin + 2 H2O (R07063, EC 1.14.19.46). Catalysed by sn-1 linoleoyl-lipid 6-desaturase: OLEAN_C27500.
1-(1-Alkenyl)-sn-glycero-3-phosphoethanolamine <=> O-1-Alk-1-enyl-2-acyl-sn-glycero-3-phosphoethanolamine. O-1-Alk-1-enyl-2-acyl-sn-glycero-3-phosphoethanolamine + H2O <=> 1-(1-Alkenyl)-sn-glycero-3-phosphoethanolamine + Carboxylate (R07379, EC 3.1.1.4). Catalysed by phospholipase A1/A2: OLEAN_C27330.
(S)-2-Aminobutanoate <=> 2-Oxobutanoate. (S)-2-Aminobutanoate + 2-Oxoglutarate <=> 2-Oxobutanoate + L-Glutamate (R10991, EC 2.6.1.42). Catalysed by branched-chain amino acid aminotransferase: ilvE.
(S)-2-Aminobutanoate <=> gamma-L-Glutamyl-L-2-aminobutyrate. ATP + L-Glutamate + (S)-2-Aminobutanoate <=> ADP + Orthophosphate + gamma-L-Glutamyl-L-2-aminobutyrate (R10993, EC 6.3.2.2). Catalysed by glutamate---cysteine ligase: gshA.
gamma-L-Glutamyl-L-2-aminobutyrate <=> Ophthalmate. ATP + gamma-L-Glutamyl-L-2-aminobutyrate + Glycine <=> ADP + Orthophosphate + Ophthalmate (R10994, EC 6.3.2.3). Catalysed by glutathione synthase: gshB.
H. pylori KDO2-lipid IVA <=> Stearoyl-KDO2-lipid IVA. Octadecanoyl-[acyl-carrier protein] + H. pylori KDO2-lipid IVA <=> Stearoyl-KDO2-lipid IVA + Acyl-carrier protein (R12193, EC 2.3.1.-). Catalysed by Kdo2-lipid IVA lauroyltransferase/acyltransferase: OLEAN_C17850, OLEAN_C31970.
Acyl-[acyl-carrier protein] <=> Acyl phosphate. Acyl-[acyl-carrier protein] + Orthophosphate <=> Acyl phosphate + Acyl-carrier protein (R12240, EC 2.3.1.274). Catalysed by phosphate acyltransferase: plsX (OLEAN_C20040).
Acyl-[acyl-carrier protein] + Malonyl-[acyl-carrier protein] <=> 3-Oxoacyl-[acyl-carrier protein] + CO2 + Acyl-carrier protein (R02768, EC 2.3.1.179, 2.3.1.41). Catalysed by 3-oxoacyl-[acyl-carrier-protein] synthase I: fabB, OLEAN_C26130; 3-oxoacyl-[acyl-carrier-protein] synthase II: fabF.
1,3,4,6-Tetrachloro-1,4-cyclohexadiene + H2O <=> 2,4,5-Trichloro-2,5-cyclohexadiene-1-ol + Hydrochloric acid (R05369, EC 3.8.1.5). Catalysed by haloalkane dehalogenase: dhmA.
2,4,5-Trichloro-2,5-cyclohexadiene-1-ol + H2O <=> 2,5-Dichloro-2,5-cyclohexadiene-1,4-diol + Hydrochloric acid (R05370, EC 3.8.1.5). Catalysed by haloalkane dehalogenase: dhmA.

Other genes on the map:
OLEAN_C16500: Cytochrome c oxidase, cbb3-type, subunit I [K00404; EC 7.1.1.9]
CcoO (OLEAN_C16490): Cytochrome c oxidase, cbb3-type, subunit II [K00405]
ccoP (OLEAN_C16470): Cytochrome c oxidase, cbb3-type, subunit III [K00406]
OLEAN_C16480: Cbb3-type cytochrome oxidase component [K00407]
petA (OLEAN_C04160): Ubiquinol-cytochrome c reductase, iron-sulfur subunit [K00411; EC 7.1.1.8]
OLEAN_C04170: putative cytochrome b [K00412]
cyt1 (OLEAN_C04180): Cytochrome c1 [K00413]
OLEAN_C15790: Delta-9 fatty acid desaturase [K00507; EC 1.14.19.1]
OLEAN_C21980: Delta 9 acyl-lipid fatty acid desaturase [K00507; EC 1.14.19.1]
atpB1 (OLEAN_C23980): ATP synthase F0, A subunit. F-type H+-transporting ATPase subunit a [K02108]
atpB2 (OLEAN_C39080): ATP synthase A chain [K02108]
atpF1 (OLEAN_C23960): ATP synthase F0, B/B\' subunit [K02109]
atpF2 (OLEAN_C39060): ATP synthase B chain [K02109]
atpE1 (OLEAN_C23970): ATP synthase F0, C subunit. F0F1 ATP synthase subunit C [K02110]
atpE2 (OLEAN_C39070): membrane-bound ATP synthase, F0 sector, subunit c [K02110]
atpA1 (OLEAN_C23950): ATP synthase F1, alpha subunit [K02111; EC 7.1.2.2, 7.2.2.1]
atpA2 (OLEAN_C39040): ATP synthase F1, alpha subunit [K02111; EC 7.1.2.2, 7.2.2.1]
atpD1 (OLEAN_C24020): ATP synthase F1, beta subunit [K02112; EC 7.1.2.2, 7.2.2.1]
atpD2 (OLEAN_C39020): ATP synthase F1, beta subunit [K02112; EC 7.1.2.2, 7.2.2.1]
atpH (OLEAN_C39050): ATP synthase F1, delta subunit [K02113]
atpC (OLEAN_C24010): H+transporting two-sector ATPase delta/epsilon subunit [K02114]
atpC (OLEAN_C39010): ATP synthase epsilon chain [K02114]
atpG1 (OLEAN_C23940): H+transporting two-sector ATPase gamma subunit [K02115]
atpG2 (OLEAN_C39030): ATP synthase F1, gamma subunit [K02115]
OLEAN_C09590: Cytochrome c oxidase assembly protein CtaG/Cox11 [K02258]
coxA (OLEAN_C09600): Cytochrome c oxidase, subunit I [K02274; EC 7.1.1.9]
OLEAN_C09610: Cytochrome c oxidase subunit 2 [K02275; EC 7.1.1.9]
cox3 (OLEAN_C09580): Cytochrome c oxidase, subunit III [K02276; EC 7.1.1.9]
OLEAN_C12970: hypothetical protein [K02277; EC 7.1.1.9]
OLEAN_C22380: Copper-binding protein, plastocyanin/azurin family [K02638]
rfaC (OLEAN_C16680): Lipopolysaccharide heptosyltransferase I [K02841; EC 2.4.99.23]
OLEAN_C01010: O-antigen polymerase family putative protein [K02847; EC 2.4.99.26]
torC (OLEAN_C26840): Trimethylamine-N-oxide reductase c-type cytochrome TorC [K03532]
torD (OLEAN_C26820): Chaperone protein TorD [K03533]
ftsI (OLEAN_C30130): Penicillin-binding protein 3 [K03587; EC 3.4.16.4]
OLEAN_C19400: Glycosyl transferase, family 51 [K03814; EC 2.4.99.28]
ndh (OLEAN_C28240): NADH dehydrogenase [K03885; EC 1.6.5.9]
OLEAN_C02110: Penicillin-binding protein 1B [K05365; EC 2.4.99.28, 3.4.16.4]
mrcA (OLEAN_C36410): Penicillin-binding protein 1A (PBP-1a) [K05366; EC 2.4.99.28, 3.4.16.4]
OLEAN_C26600: Penicillin-binding protein 1C [K05367; EC 2.4.99.28]
ftsI (OLEAN_C05270): Cell division protein FtsI/penicillin-binding protein 2 [K05515; EC 3.4.16.4]
dacA (OLEAN_C05310): D-alanyl-D-alanine-carboxypeptidase [K07258; EC 3.4.16.4]
OLEAN_C34830: Putative fatty acid desaturase [K22769; EC 1.14.19.-]
OLEAN_C34840: Oxidoreductase [K22770]
OLEAN_C39000: Putative lipid carrier protein [K24843]

Modules complete in this genome:
Valine/isoleucine biosynthesis, pyruvate => valine / 2-oxobutanoate => isoleucine (M00019)
Serine biosynthesis, glycerate-3P => serine (M00020)
Cysteine biosynthesis, serine => cysteine (M00021)
Shikimate pathway, phosphoenolpyruvate + erythrose-4P => chorismate (M00022)
Tryptophan biosynthesis, chorismate => tryptophan (M00023)
Riboflavin biosynthesis, plants and bacteria, GTP => riboflavin/FMN/FAD (M00125)
Tetrahydrofolate biosynthesis, GTP => THF (M00126)
Histidine biosynthesis, PRPP => histidine (M00026)
Ornithine biosynthesis, glutamate => ornithine (M00028)
De novo purine biosynthesis, PRPP + glutamine => IMP (M00048)
Adenine ribonucleotide biosynthesis, IMP => ADP,ATP (M00049)
Guanine ribonucleotide biosynthesis, IMP => GDP,GTP (M00050)
Pyrimidine ribonucleotide biosynthesis, UMP => UDP/UTP,CDP/CTP (M00052)
Cytochrome c oxidase, cbb3-type (M00156)
Ectoine biosynthesis, aspartate => ectoine (M00033)
Deoxyribonucleotide biosynthesis, ADP/GDP/CDP/UDP => dATP/dGTP/dCTP/dUTP (M00053)
beta-Oxidation, acyl-CoA synthesis (M00086)
Polyamine biosynthesis, arginine => agmatine => putrescine => spermidine (M00133)
CMP-KDO biosynthesis, ribulose-5P => CMP-KDO (M00063)
ADP-LDmanHep biosynthesis, sedoheptulose-7P => ADP-LDmanHep (M00064)
Succinate dehydrogenase, prokaryotes (M00149)
Citrate cycle, first carbon oxidation, oxaloacetate => 2-oxoglutarate (M00010)
Citrate cycle, second carbon oxidation, 2-oxoglutarate => oxaloacetate (M00011)
Gluconeogenesis, oxaloacetate => fructose-6P (M00003)
PRPP biosynthesis, ribose-5P => PRPP (M00005)
NAD biosynthesis, aspartate => quinolinate => NAD (M00115)
Ubiquinone biosynthesis, prokaryotes, chorismate (+ polyprenyl-PP) => ubiquinol (M00117)
Glutathione biosynthesis, glutamate => glutathione (M00118)
Pantothenate biosynthesis, valine/L-aspartate => pantothenate (M00119)
Pentose phosphate pathway, non-oxidative phase, fructose-6P => ribose-5P (M00007)
Entner-Doudoroff pathway, glucose-6P => glyceraldehyde-3P + pyruvate (M00008)
Citrate cycle (TCA cycle, Krebs cycle) (M00009)
Proline biosynthesis, glutamate => proline (M00015)
Lysine biosynthesis, succinyl-DAP pathway, aspartate => lysine (M00016)
Threonine biosynthesis, aspartate => homoserine => threonine (M00018)
Coenzyme A biosynthesis, pantothenate => CoA (M00120)
Heme biosynthesis, plants and bacteria, glutamate => heme (M00121)
Cobalamin biosynthesis, cobyrinate a,c-diamide => cobalamin (M00122)
Biotin biosynthesis, pimeloyl-ACP/CoA => biotin (M00123)
Pyridoxal phosphate biosynthesis, erythrose-4P => pyridoxal-P (M00124)
Assimilatory sulfate reduction, sulfate => H2S (M00176)
Denitrification, nitrate => nitrogen (M00529)
Cytochrome bc1 complex respiratory unit (M00151)
Cytochrome c oxidase, prokaryotes (M00155)
Betaine biosynthesis, choline => betaine (M00555)
Glycine cleavage system (M00621)
Dissimilatory nitrate reduction, nitrate => ammonia (M00530)
Isoleucine biosynthesis, threonine => 2-oxobutanoate => isoleucine (M00570)
Pimeloyl-ACP biosynthesis, BioC-BioH pathway, malonyl-ACP => pimeloyl-ACP (M00572)
F-type ATPase, prokaryotes and chloroplasts (M00157)
Phosphate acetyltransferase-acetate kinase pathway, acetyl-CoA => acetate (M00579)
Leucine biosynthesis, 2-oxoisovalerate => 2-oxoisocaproate (M00432)
Fatty acid biosynthesis, elongation (M00083)
Pyruvate oxidation, pyruvate => acetyl-CoA (M00307)
beta-Oxidation (M00087)
Phosphatidylethanolamine (PE) biosynthesis, PA => PS => PE (M00093)
Arginine biosynthesis, ornithine => arginine (M00844)
Siroheme biosynthesis, glutamyl-tRNA => siroheme (M00846)
dTDP-L-Rha biosynthesis, Glc-1P => dTDP-L-Rha (M00793)
Lipoic acid biosynthesis, plants and bacteria, octanoyl-ACP => dihydrolipoyl-E2/H (M00881)
Molybdenum cofactor biosynthesis, GTP => molybdenum cofactor (M00880)
Pyrimidine deoxyribonucleotide biosynthesis, UDP => dTTP (M00938)
Proline degradation, proline => glutamate (M00970)
Guanine ribonucleotide degradation, GMP => Urate (M00959)
UDP-GlcNAc biosynthesis, prokaryotes, Fru-6P => UDP-GlcNAc (M00909)
Adenine ribonucleotide degradation, AMP => Urate (M00958)
Ubiquinone biosynthesis, O2-independent, prokaryotes, chorismate (+ polyprenyl-PP) => ubiquinol (M00989)
UDP-MurNAc biosynthesis, Fru-6P => UDP-MurNAc (M00995)
UDP-MurNAc biosynthesis, anhMurNAc => UDP-MurNAc (M00996)

Related pathways:
Glycolysis / Gluconeogenesis; Citrate cycle (TCA cycle); Pentose phosphate pathway; Pentose and glucuronate interconversions; Fructose and mannose metabolism; Galactose metabolism; Fatty acid biosynthesis; Fatty acid degradation; Mycolic acid biosynthesis; Ubiquinone and other terpenoid-quinone biosynthesis; Oxidative phosphorylation; Arginine biosynthesis; Purine metabolism; Pyrimidine metabolism; Alanine, aspartate and glutamate metabolism; Glycine, serine and threonine metabolism; Monobactam biosynthesis; Cysteine and methionine metabolism; Valine, leucine and isoleucine degradation; Valine, leucine and isoleucine biosynthesis; Lysine biosynthesis; Lysine degradation; Arginine and proline metabolism; Carbapenem biosynthesis; Histidine metabolism; Tyrosine metabolism; Phenylalanine metabolism; Chlorocyclohexane and chlorobenzene degradation; Benzoate degradation; Tryptophan metabolism; Phenylalanine, tyrosine and tryptophan biosynthesis; Novobiocin biosynthesis; beta-Alanine metabolism; Taurine and hypotaurine metabolism; Phosphonate and phosphinate metabolism; Selenocompound metabolism; Cyanoamino acid metabolism; D-Amino acid metabolism; Glutathione metabolism; Starch and sucrose metabolism; Amino sugar and nucleotide sugar metabolism; Streptomycin biosynthesis; Polyketide sugar unit biosynthesis; Acarbose and validamycin biosynthesis; Lipopolysaccharide biosynthesis; O-Antigen nucleotide sugar biosynthesis; Exopolysaccharide biosynthesis; Peptidoglycan biosynthesis; Teichoic acid biosynthesis; Glycerolipid metabolism; Inositol phosphate metabolism; Glycerophospholipid metabolism; Ether lipid metabolism; Linoleic acid metabolism; alpha-Linolenic acid metabolism; Sphingolipid metabolism; Pyruvate metabolism; Chloroalkane and chloroalkene degradation; Naphthalene degradation; Aminobenzoate degradation; Glyoxylate and dicarboxylate metabolism; Nitrotoluene degradation; Propanoate metabolism; Styrene degradation; Butanoate metabolism; C5-Branched dibasic acid metabolism; One carbon pool by folate; Methane metabolism; Carbon fixation by Calvin cycle; Other carbon fixation pathways; Thiamine metabolism; Riboflavin metabolism; Vitamin B6 metabolism; Nicotinate and nicotinamide metabolism; Pantothenate and CoA biosynthesis; Biotin metabolism; Lipoic acid metabolism; Folate biosynthesis; Porphyrin metabolism; Terpenoid backbone biosynthesis; Pinene, camphor and geraniol degradation; Nitrogen metabolism; Sulfur metabolism; Caprolactam degradation; Steroid degradation; Biosynthesis of various plant secondary metabolites; Biosynthesis of unsaturated fatty acids; Biosynthesis of siderophore group nonribosomal peptides
